A KEGG organism pathway
Organism: Pseudoxanthomonas suwonensis J1 (Prokaryotes > Bacteria > other Gammaproteobacteria > Pseudoxanthomonas)
Projected from a reference pathway through KEGG orthologs, so not all of it need apply to this organism.

[Genes]
* WQ53_05230: membrane protein [K12340]
* WQ53_16050: general secretion pathway protein GspD [K02453]
* WQ53_16005: general secretion pathway protein GspF [K02455]
* WQ53_16010: general secretion pathway protein GspG [K02456]
* WQ53_16015: general secretion pathway protein GspH [K02457]
* WQ53_16020: general secretion pathway protein GspI [K02458]
* WQ53_16025: general secretion pathway protein GspJ [K02459]
* WQ53_16030: general secretion pathway protein GspK [K02460]
* WQ53_16035: hypothetical protein [K02461]
* WQ53_16040: hypothetical protein [K02462]
* WQ53_16000: general secretion pathway protein GspE [K02454; EC 7.4.2.8]
* secD (WQ53_13965): preprotein translocase subunit SecD [K03072]
* WQ53_13970: preprotein translocase subunit SecF [K03074]
* WQ53_03820: preprotein translocase subunit SecE [K03073]
* WQ53_14110: preprotein translocase subunit SecG [K03075]
* secY (WQ53_03655): preprotein translocase subunit SecY [K03076]
* WQ53_13960: preprotein translocase subunit YajC [K03210]
* WQ53_08095: insertase [K03217]
* secA (WQ53_11555): preprotein translocase subunit SecA [K03070; EC 7.4.2.8]
* WQ53_13855: cell division protein FtsY [K03110]
* WQ53_07350: preprotein translocase subunit SecB [K03071]
* WQ53_13135: signal recognition particle [K03106; EC 3.6.5.4]
* tatA (WQ53_08755): preprotein translocase subunit SecA [K03116]
* WQ53_08750: hypothetical protein [K03117]
* WQ53_08745: preprotein translocase subunit TatC [K03118]
* WQ53_05545: conjugal transfer protein TraG [K03205; EC 7.4.2.8]
* WQ53_03140: hypothetical protein [K11904]
* WQ53_03205: hypothetical protein [K11903]
* WQ53_03145: ATPase AAA [K11907]

The pathway described above: Bacterial secretion system - Pseudoxanthomonas suwonensis J1
KEGG pathway psuw03070
Class: Environmental Information Processing > Membrane transport
